A KEGG organism pathway
Organism: Acinetobacter baumannii AC29 (Prokaryotes > Bacteria > other Gammaproteobacteria > Acinetobacter)
Projected from a reference pathway through KEGG orthologs, so not all of it need apply to this organism.

Reaction sequence 1 (genes listed for only part of it)
1) L-Leucine <=> 4-Methyl-2-oxopentanoate. L-Leucine + 2-Oxoglutarate <=> 4-Methyl-2-oxopentanoate + L-Glutamate (R01090, EC 2.6.1.42). Catalysed by branched-chain amino acid aminotransferase: BL01_10840.
2) 4-Methyl-2-oxopentanoate + Enzyme N6-(lipoyl)lysine => [Dihydrolipoyllysine-residue (2-methylpropanoyl)transferase] S-(3-methylbutanoyl)dihydrolipoyllysine. Reaction R07601 then R07602. No gene is listed for this step.
3) [Dihydrolipoyllysine-residue (2-methylpropanoyl)transferase] S-(3-methylbutanoyl)dihydrolipoyllysine => 3-Methylbutanoyl-CoA + Enzyme N6-(dihydrolipoyl)lysine. Reaction R04097. No gene is listed for this step.
4) Enzyme N6-(dihydrolipoyl)lysine => Enzyme N6-(lipoyl)lysine. Enzyme N6-(dihydrolipoyl)lysine + NAD+ <=> Enzyme N6-(lipoyl)lysine + NADH + H+ (R07618, EC 1.8.1.4). Catalysed by dihydrolipoyl dehydrogenase: BL01_10975, BL01_05080, BL01_08200.
5) From the product of step 3: 3-Methylbutanoyl-CoA => 3-Methylcrotonyl-CoA. 3-Methylbutanoyl-CoA + FAD <=> 3-Methylcrotonyl-CoA + FADH2 (R04095, EC 1.3.8.4, 1.3.8.7). Catalysed by acyl-CoA dehydrogenase: BL01_15730, BL01_08555, BL01_16105, BL01_00680; isovaleryl-CoA dehydrogenase: BL01_02195.
6) 3-Methylcrotonyl-CoA => 3-Methylglutaconyl-CoA. ATP + 3-Methylcrotonyl-CoA + HCO3- <=> ADP + Orthophosphate + 3-Methylglutaconyl-CoA (R04138, EC 6.4.1.4). Catalysed by 3-methylcrotonyl-CoA carboxylase alpha subunit: BL01_02180; 3-methylcrotonyl-CoA carboxylase beta subunit: BL01_02190.
7) 3-Methylglutaconyl-CoA <=> (S)-3-Hydroxy-3-methylglutaryl-CoA. (S)-3-Hydroxy-3-methylglutaryl-CoA <=> 3-Methylglutaconyl-CoA + H2O (R02085, EC 4.2.1.18). Catalysed by methylglutaconyl-CoA hydratase: BL01_02185.
8) (S)-3-Hydroxy-3-methylglutaryl-CoA => Acetoacetate. (S)-3-Hydroxy-3-methylglutaryl-CoA <=> Acetyl-CoA + Acetoacetate (R01360, EC 4.1.3.4). Catalysed by hydroxymethylglutaryl-CoA lyase: BL01_02175.

Further reactions
- Propanoyl-CoA => (S)-Methylmalonyl-CoA. ATP + Propanoyl-CoA + HCO3- <=> ADP + Orthophosphate + (S)-Methylmalonyl-CoA (R01859, EC 6.4.1.3). Catalysed by acetyl-CoA/propionyl-CoA/long-chain acyl-CoA carboxylase, biotin carboxylase, biotin carboxyl carrier protein: BL01_13390.
- (S)-2-Methylbutanoyl-CoA => 2-Methylbut-2-enoyl-CoA. (S)-2-Methylbutanoyl-CoA + Acceptor <=> 2-Methylbut-2-enoyl-CoA + Reduced acceptor (R03172, EC 1.3.8.1, 1.3.8.7). Catalysed by butyryl-CoA dehydrogenase: BL01_01190; acyl-CoA dehydrogenase: BL01_15730, BL01_08555, BL01_16105, BL01_00680.
- 2-Methylbut-2-enoyl-CoA => (2S,3S)-3-Hydroxy-2-methylbutanoyl-CoA. (2S,3S)-3-Hydroxy-2-methylbutanoyl-CoA <=> 2-Methylbut-2-enoyl-CoA + H2O (R04204, EC 4.2.1.17). Catalysed by enoyl-CoA hydratase: BL01_18025, BL01_01185, BL01_02115; 3-hydroxyacyl-CoA dehydrogenase / enoyl-CoA hydratase / 3-hydroxybutyryl-CoA epimerase: BL01_10580; 3-hydroxyacyl-CoA dehydrogenase / enoyl-CoA hydratase / 3-hydroxybutyryl-CoA epimerase / enoyl-CoA isomerase: fadB (BL01_03285).
- (2S,3S)-3-Hydroxy-2-methylbutanoyl-CoA <=> 2-Methylacetoacetyl-CoA. (2S,3S)-3-Hydroxy-2-methylbutanoyl-CoA + NAD+ <=> 2-Methylacetoacetyl-CoA + NADH + H+ (R04203, EC 1.1.1.35). Catalysed by 3-hydroxyacyl-CoA dehydrogenase / enoyl-CoA hydratase / 3-hydroxybutyryl-CoA epimerase: BL01_10580; 3-hydroxyacyl-CoA dehydrogenase / enoyl-CoA hydratase / 3-hydroxybutyryl-CoA epimerase / enoyl-CoA isomerase: fadB.
- 2-Methylacetoacetyl-CoA => Propanoyl-CoA + Acetyl-CoA. Propanoyl-CoA + Acetyl-CoA <=> CoA + 2-Methylacetoacetyl-CoA (R00927, EC 2.3.1.16). Catalysed by acetyl-CoA acyltransferase: fadA (BL01_03290).
- Acetyl-CoA <=> Acetoacetyl-CoA. 2 Acetyl-CoA <=> CoA + Acetoacetyl-CoA (R00238, EC 2.3.1.16, 2.3.1.9). Catalysed by acetyl-CoA C-acetyltransferase: BL01_14360, BL01_08055, BL01_10530, BL01_10575; acetyl-CoA acyltransferase: fadA.
- 2-Methylpropanoyl-CoA => 2-Methylprop-2-enoyl-CoA. 2-Methylpropanoyl-CoA + Acceptor <=> 2-Methylprop-2-enoyl-CoA + Reduced acceptor (R02661, EC 1.3.8.1, 1.3.8.7). Catalysed by butyryl-CoA dehydrogenase: BL01_01190; acyl-CoA dehydrogenase: BL01_15730, BL01_08555, BL01_16105, BL01_00680.
- 2-Methylprop-2-enoyl-CoA => (S)-3-Hydroxyisobutyryl-CoA. 2-Methylprop-2-enoyl-CoA + H2O <=> (S)-3-Hydroxyisobutyryl-CoA (R04224, EC 4.2.1.17). Catalysed by enoyl-CoA hydratase: BL01_18025, BL01_01185, BL01_02115; 3-hydroxyacyl-CoA dehydrogenase / enoyl-CoA hydratase / 3-hydroxybutyryl-CoA epimerase: BL01_10580; 3-hydroxyacyl-CoA dehydrogenase / enoyl-CoA hydratase / 3-hydroxybutyryl-CoA epimerase / enoyl-CoA isomerase: fadB.
- (S)-3-Hydroxyisobutyrate <=> (S)-Methylmalonate semialdehyde. (S)-3-Hydroxyisobutyrate + NAD+ <=> (S)-Methylmalonate semialdehyde + NADH + H+ (R05066, EC 1.1.1.31). Catalysed by 3-hydroxyisobutyrate dehydrogenase: BL01_01200.
- (S)-Methylmalonate semialdehyde => Methylmalonate. (S)-Methylmalonate semialdehyde + NAD+ + H2O <=> Methylmalonate + NADH + H+ (R03869, EC 1.2.1.3). Catalysed by aldehyde dehydrogenase (NAD+): BL01_04855.
- 3-Methylcrotonyl-CoA <=> 3-Hydroxyisovaleryl-CoA. 3-Hydroxyisovaleryl-CoA <=> 3-Methylcrotonyl-CoA + H2O (R04137, EC 4.2.1.17). Catalysed by enoyl-CoA hydratase: BL01_18025, BL01_01185, BL01_02115; 3-hydroxyacyl-CoA dehydrogenase / enoyl-CoA hydratase / 3-hydroxybutyryl-CoA epimerase: BL01_10580; 3-hydroxyacyl-CoA dehydrogenase / enoyl-CoA hydratase / 3-hydroxybutyryl-CoA epimerase / enoyl-CoA isomerase: fadB.
- Acetoacetate <=> Acetoacetyl-CoA. Succinyl-CoA + Acetoacetate <=> Succinate + Acetoacetyl-CoA (R00410, EC 2.8.3.5). Catalysed by 3-oxoacid CoA-transferase subunit A: BL01_08040; 3-oxoacid CoA-transferase subunit B: BL01_08045.
- L-Valine <=> 3-Methyl-2-oxobutanoic acid. L-Valine + 2-Oxoglutarate <=> 3-Methyl-2-oxobutanoic acid + L-Glutamate (R01214, EC 2.6.1.42). Catalysed by branched-chain amino acid aminotransferase: BL01_10840.
- 2-Methyl-3-oxopropanoate => Propanoyl-CoA. 2-Methyl-3-oxopropanoate + CoA + NAD+ <=> Propanoyl-CoA + CO2 + NADH + H+ (R00922, EC 1.2.1.27). Catalysed by malonate-semialdehyde dehydrogenase (acetylating) / methylmalonate-semialdehyde dehydrogenase: BL01_09380, BL01_01205, BL01_04885.
- L-Isoleucine <=> (S)-3-Methyl-2-oxopentanoic acid. L-Isoleucine + 2-Oxoglutarate <=> (S)-3-Methyl-2-oxopentanoic acid + L-Glutamate (R02199, EC 2.6.1.42). Catalysed by branched-chain amino acid aminotransferase: BL01_10840.
- L-3-Aminoisobutanoate <=> (S)-Methylmalonate semialdehyde. L-Alanine + (S)-Methylmalonate semialdehyde <=> Pyruvate + L-3-Aminoisobutanoate (R04187, EC 2.6.1.18). Catalysed by beta-alanine--pyruvate transaminase: BL01_09375.

The pathway described above: Valine, leucine and isoleucine degradation - Acinetobacter baumannii AC29
KEGG pathway abw00280
Class: Metabolism > Amino acid metabolism
